C_beijerinckii_791 (DriesClose/Validation-PaRMMoSaHN): chlorosalicylate degradation
Organism: an organism or community that the file does not name
3 reactions and 4 genes.

1. 3-oxoadipate:NAD+ oxidoreductase (rxn02141_c0), EC 1.3.1.32
   H+ + NADH + Maleylacetate → NAD + 3-Oxoadipate  (cytosol)
   Genes: HFBJIN_04055 or HFBJIN_11770 or HFBJIN_13430 or HFBJIN_25270
   KEGG R02988; MetaNetX MNXR107871

2. 3-oxoadipate:NADP+ oxidoreductase (rxn02142_c0), EC 1.3.1.32
   H+ + NADPH + Maleylacetate → NADP + 3-Oxoadipate  (cytosol)
   Genes: HFBJIN_04055 or HFBJIN_11770 or HFBJIN_13430 or HFBJIN_25270
   KEGG R02989; MetaNetX MNXR107872

3. maleylacetate reductase (rxn16086_c0), EC 1.3.1.32
   H+ + NADH + 5-Methylmaleylacetate → NAD + 2-Methyl-3-oxoadipate  (cytosol)
   Genes: HFBJIN_04055 or HFBJIN_11770 or HFBJIN_13430 or HFBJIN_25270

Genes: HFBJIN_04055, HFBJIN_11770, HFBJIN_13430, HFBJIN_25270